One subsystem of AGORA2 Staphylococcus epidermidis BVS058A4, a genome-scale metabolic model of Staphylococcus epidermidis BVS058A4, version 2.01: 4 reactions and 7 genes.

1. CDP-3,6-dideoxy-D-glucose 2-epimerase
   CDP-3,6-dideoxy-D-glucose ⇌ CDP-3,6-dideoxy-D-mannose  (cytosol)
   Genes: HMPREF9281_RS01270 or WP_032606770.1

2. ADP:glucose-1-phosphate adenylyltransferase
   ADP + D-Glucose 1-phosphate + H+ ⇌ ADP alpha-D-glucoside(2-) + phosphate  (cytosol)
   Genes: WP_002477173.1

3. ADP:D-ribose-5-phosphate adenylyltransferase
   ADP + H+ + alpha-D-Ribose 5-phosphate ⇌ ADPribose + phosphate  (cytosol)
   Genes: HMPREF9281_RS11755 or tagD [WP_001833002.1]

4. ATP:D-ribose-5-phosphate 1-phosphotransferase
   ATP + alpha-D-Ribose 5-phosphate ⇌ ADP + H+ + D-Ribose 1,5-bisphosphate  (cytosol)
   Genes: HMPREF9281_RS01310 or WP_002477693.1

Subsystem: Nucleotide sugar metabolism